One subsystem of EMBL GEMs Capnocytophaga ochracea DSM 7271, a genome-scale metabolic model of Capnocytophaga ochracea DSM 7271: 6 reactions and 6 genes.
The model file names no subsystems; reactions are grouped by the subsystem or pathway that their identifiers have in BiGG, VMH, KEGG or MetaCyc, so a group may be only a fragment of its pathway.

1. Nicotinate-mononucleotide adenylyltransferase, EC 6.3.5.1
   ATP + Deamino-NAD+ + L-Glutamine + H2O → AMP + L-Glutamate + H+ + NAD+ + Diphosphate  (cytosol)
   Genes: nadE [WP_015782148_1] or mnmA [WP_015782956_1]

2. Nicotinamide ribonucleotide phosphohydrolase, EC 3.1.3.5
   H2O + NMN → Phosphate + N Ribosylnicotinamide C11H15N2O5  (cytosol)
   Genes: COCH_RS09010 [WP_015782834_1] or COCH_RS09015 [WP_015782835_1]

3. Purine nucleoside phosphorylase, EC 2.4.2.1
   Phosphate + N Ribosylnicotinamide C11H15N2O5 ⇌ H+ + Nicotinamide + Alpha-D-Ribose 1-phosphate  (cytosol)
   Genes: COCH_RS09790 [WP_009417762_1] or COCH_RS09190 [WP_015782865_1]

4. Nucleotide phosphatase, EC 2.4.2.1
   H+ + Nicotinate + Alpha-D-Ribose 1-phosphate → Phosphate + Nicotinate D-ribonucleoside  (cytosol)
   Genes: COCH_RS09790 [WP_009417762_1]

5. Nicotinate D-ribonucleotide synthase (ATP), EC 2.7.1.173
   ATP + Nicotinate D-ribonucleoside → ADP + H+ + Nicotinate D-ribonucleotide  (cytosol)
   Genes: COCH_RS09015 [WP_015782835_1]

6. 5'-nucleotidase, EC 3.1.3.5
   H2O + Nicotinate D-ribonucleotide → Phosphate + Nicotinate D-ribonucleoside  (cytosol)
   Genes: COCH_RS09010 [WP_015782834_1]

Genes: nadE, mnmA, COCH_RS09015, COCH_RS09010, COCH_RS09790, COCH_RS09190

Subsystem: NAD Metabolism